Aminobenzoate degradation in Streptococcus sanguinis SK340
Subsystem of AGORA2 Streptococcus sanguinis SK340, a genome-scale metabolic model of Streptococcus sanguinis SK340, version 2.01. It holds 3 reactions and 4 genes.

reaction | equation | compartment | EC | gene rule | PMID
4HBZCL: 4 hydroxybenzoate carboxy lyase phenol forming | 4-hydroxybenzoate + H+ ⇌ CO2 + Phenol | cytosol | - | WP_002924979.1 or HMPREF9387_RS04685 | -
4NTPPH2: 4-Nitrophenyl phosphate phosphohydrolase | 4-nitrophenyl phosphate(2-) + H2O → H+ + phosphate + 4-Hydroxynitrobenzene, p-Nitrophenol | cytosol | 3.1.3.1, 3.1.3.2, 3.1.3.41 | WP_002909381.1 | -
DHPGH: Dihydrophloroglucinol hydrolase | Dihydrophloroglucinol + H2O ⇌ 3-Hydroxy-5-oxohexanoate + H+ | cytosol | - | HMPREF9387_RS02235 | -

Genes: WP_002924979.1, HMPREF9387_RS04685, WP_002909381.1, HMPREF9387_RS02235